Pathway: Glycolysis / Gluconeogenesis - Eubacterium siraeum 70/3
KEGG pathway esu00010
Organism: Eubacterium siraeum 70/3 (Prokaryotes > Bacteria > Clostridia > unclassified Oscillospiraceae)
Projected from a reference pathway through KEGG orthologs, so not all of it need apply to this organism.
Class: Metabolism > Carbohydrate metabolism

[Glycolysis (Embden-Meyerhof pathway), glucose => pyruvate (module M00001, partly present)]
Step 1: alpha-D-Glucose => alpha-D-Glucose 6-phosphate. ATP + alpha-D-Glucose <=> ADP + alpha-D-Glucose 6-phosphate (R01786, EC 2.7.1.2). Catalysed by glucokinase: EUS_19230, EUS_13730.
Step 2: alpha-D-Glucose 6-phosphate <=> D-Fructose 6-phosphate (R13199, EC 5.3.1.9). Catalysed by glucose-6-phosphate isomerase: EUS_07590.
Step 3: D-Fructose 6-phosphate => D-Fructose 1,6-bisphosphate. ATP + D-Fructose 6-phosphate <=> ADP + D-Fructose 1,6-bisphosphate (R00756, EC 2.7.1.11). Catalysed by 6-phosphofructokinase 1: EUS_19180; ATP-dependent phosphofructokinase / diphosphate-dependent phosphofructokinase: EUS_13930, EUS_26270.
Step 4: D-Fructose 1,6-bisphosphate <=> Glycerone phosphate + D-Glyceraldehyde 3-phosphate (R01068, EC 4.1.2.13). Catalysed by fructose-bisphosphate aldolase, class II: EUS_11820.
Step 5: Glycerone phosphate <=> D-Glyceraldehyde 3-phosphate. D-Glyceraldehyde 3-phosphate <=> Glycerone phosphate (R01015, EC 5.3.1.1). Catalysed by triosephosphate isomerase (TIM): EUS_22210.
Step 6: D-Glyceraldehyde 3-phosphate <=> 3-Phospho-D-glyceroyl phosphate. D-Glyceraldehyde 3-phosphate + Orthophosphate + NAD+ <=> 3-Phospho-D-glyceroyl phosphate + NADH + H+ (R01061, EC 1.2.1.12). Catalysed by glyceraldehyde 3-phosphate dehydrogenase (phosphorylating): EUS_12130.
Step 7: 3-Phospho-D-glyceroyl phosphate <=> 3-Phospho-D-glycerate. ATP + 3-Phospho-D-glycerate <=> ADP + 3-Phospho-D-glyceroyl phosphate (R01512, EC 2.7.2.3). Catalysed by phosphoglycerate kinase: EUS_22200.
Step 8: 3-Phospho-D-glycerate <=> 2-Phospho-D-glycerate. 2-Phospho-D-glycerate <=> 3-Phospho-D-glycerate (R01518, EC 5.4.2.12). Catalysed by 2,3-bisphosphoglycerate-independent phosphoglycerate mutase: EUS_22220; 2,3-bisphosphoglycerate-independent phosphoglycerate mutase: EUS_07740.
Step 9: 2-Phospho-D-glycerate <=> Phosphoenolpyruvate. Reaction R00658. No gene is listed for this step.
Step 10: Phosphoenolpyruvate => Pyruvate. ATP + Pyruvate <=> ADP + Phosphoenolpyruvate (R00200, EC 2.7.1.40). Catalysed by pyruvate kinase: EUS_25920.

[Gluconeogenesis, oxaloacetate => fructose-6P (module M00003, partly present)]
Step 1: Oxaloacetate => Phosphoenolpyruvate. GTP + Oxaloacetate <=> GDP + Phosphoenolpyruvate + CO2 (R00431, EC 4.1.1.32). Catalysed by phosphoenolpyruvate carboxykinase (GTP): EUS_18220. Alternatively: ITP + Oxaloacetate <=> IDP + Phosphoenolpyruvate + CO2 (R00726, EC 4.1.1.32). Catalysed by phosphoenolpyruvate carboxykinase (GTP): EUS_18220.
Step 2: Phosphoenolpyruvate <=> 2-Phospho-D-glycerate. Reaction R00658. No gene is listed for this step.
Step 3: 2-Phospho-D-glycerate <=> 3-Phospho-D-glycerate. Reaction R01518 (EUS_22220, EUS_07740), as in step 8 of module M00001.
Step 4: 3-Phospho-D-glycerate <=> 3-Phospho-D-glyceroyl phosphate. Reaction R01512 (EUS_22200), as in step 7 of module M00001.
Step 5: 3-Phospho-D-glyceroyl phosphate <=> D-Glyceraldehyde 3-phosphate. Reaction R01061 (EUS_12130), as in step 6 of module M00001.
Step 6: D-Glyceraldehyde 3-phosphate <=> Glycerone phosphate. Reaction R01015 (EUS_22210), as in step 5 of module M00001.
Step 7: Glycerone phosphate + D-Glyceraldehyde 3-phosphate <=> D-Fructose 1,6-bisphosphate. Reaction R01068 (EUS_11820), as in step 4 of module M00001.
Step 8: D-Fructose 1,6-bisphosphate => D-Fructose 6-phosphate. Reaction R00762. No gene is listed for this step.

[Further reactions]
* Pyruvate <=> Acetyl-CoA. 2 Reduced ferredoxin + Acetyl-CoA + CO2 + 2 H+ <=> 2 Oxidized ferredoxin + Pyruvate + CoA (R01196, EC 1.2.7.1, 1.2.7.11). Catalysed by 2-oxoglutarate/2-oxoacid ferredoxin oxidoreductase subunit alpha: EUS_05130; 2-oxoglutarate/2-oxoacid ferredoxin oxidoreductase subunit beta: EUS_05140; pyruvate-ferredoxin/flavodoxin oxidoreductase: EUS_18200.
* alpha-D-Glucose <=> beta-D-Glucose (R01602, EC 5.1.3.3). Catalysed by aldose 1-epimerase: EUS_12830.
* beta-D-Glucose => beta-D-Glucose 6-phosphate. ATP + beta-D-Glucose <=> ADP + beta-D-Glucose 6-phosphate (R01600, EC 2.7.1.2). Catalysed by glucokinase: EUS_19230, EUS_13730.
* alpha-D-Glucose 6-phosphate <=> beta-D-Glucose 6-phosphate (R02739, EC 5.3.1.9). Catalysed by glucose-6-phosphate isomerase: EUS_07590.
* alpha-D-Glucose 6-phosphate <=> beta-D-Fructose 6-phosphate (R02740, EC 5.3.1.9). Catalysed by glucose-6-phosphate isomerase: EUS_07590.
* D-Fructose 6-phosphate <=> D-Fructose 1,6-bisphosphate. Diphosphate + D-Fructose 6-phosphate <=> Orthophosphate + D-Fructose 1,6-bisphosphate (R00764, EC 2.7.1.90). Catalysed by ATP-dependent phosphofructokinase / diphosphate-dependent phosphofructokinase: EUS_13930, EUS_26270.
* Pyruvate <=> Phosphoenolpyruvate. ATP + Pyruvate + Orthophosphate <=> AMP + Phosphoenolpyruvate + Diphosphate (R00206, EC 2.7.9.1). Catalysed by pyruvate, orthophosphate dikinase: EUS_22450.
* Acetate => Acetyl-CoA. ATP + Acetate + CoA <=> AMP + Diphosphate + Acetyl-CoA (R00235, EC 6.2.1.1). Catalysed by acetyl-CoA synthetase: EUS_16190.
* Ethanol <=> Acetaldehyde. Ethanol + NAD+ <=> Acetaldehyde + NADH + H+ (R00754, EC 1.1.1.1). Catalysed by acetaldehyde dehydrogenase / alcohol dehydrogenase: EUS_24510.
* D-Glucose 1-phosphate <=> alpha-D-Glucose 6-phosphate (R00959, EC 5.4.2.2). Catalysed by phosphoglucomutase: EUS_21740.

[Modules complete in this genome]
* Pyruvate oxidation, pyruvate => acetyl-CoA (M00307)
